One subsystem of Sphingomonas_melonis_Fr1_SEED_model (roschlec/phdproject), a genome-scale metabolic model of Sphingomonas melonis FR1: 3 reactions and 4 genes.
The model file names no subsystems; reactions are grouped by the subsystem or pathway that their identifiers have in BiGG, VMH, KEGG or MetaCyc, so a group may be only a fragment of its pathway.

- H2O + 5-Fluorodihydrouracil ⇌ H+ + 2-Fluoro-3-ureidopropionic acid in the cytosol_0. 5,6-dihydro-5-fluorouracil amidohydrolase (EC 3.5.2.2), encoded by fig|6666666.260993.peg.2294 or fig|6666666.260993.peg.3255.
- PRPP + 5-FU ⇌ PPi + 5-Fluorouridine monophosphate in the cytosol_0. 5 fluorouridine monophosphate diphosphate phospho alpha D ribosyl transferase (EC 2.4.2.10), encoded by fig|6666666.260993.peg.2025.
- H2O + H+ + 5'-Deoxy-5-fluorocytidine ⇌ NH3 + Doxifluridine in the cytosol_0. 5'-deoxy-5-fluorocytidine aminohydrolase (EC 3.5.4.5), encoded by fig|6666666.260993.peg.2134.

Subsystem: Drug metabolism - other enzymes